De Novo Triacylglycerol Biosynthesis TG(18:1(9Z)/18:2(9Z,12Z)/18:3(9Z,12Z,15Z)) (SMP0090422, PW091442)

Organism: Rattus norvegicus
Category: Metabolic

Description
A triglyceride (TG, triacylglycerol, TAG, or triacylglyceride) is an ester derived from glycerol and three fatty acids. Triglycerides are the main constituents of body fat in humans and other animals, as well as vegetable fat. They are also present in the blood to enable the bidirectional transference of adipose fat and blood glucose from the liver, and are a major component of human skin oils (Wikipedia). De novo biosynthesis of triglycerides is also known as the phosphatidic acid pathway, and it is mainly associated with the liver and adipose tissue. All membrane-localized enzymes are coloured dark green in the image. First, dihydroxyacetone phosphate (or glycerone phosphate) from glycolysis is used by the cytosolic enzyme glycerol-3-phosphate dehydrogenase [NAD(+)] to synthesize sn-glycerol 3-phosphate. Second, the mitochondrial outer membrane enzyme glycerol-3-phosphate acyltransferase esterifies an acyl-group to the sn-1 position of sn-glycerol 3-phosphate to form 1-acyl-sn-glycerol 3-phosphate (lysophosphatidic acid or LPA). The next three steps are localized to the endoplasmic reticulum membrane. The enzyme 1-acyl-sn-glycerol-3-phosphate acyltransferase converts LPA into phosphatidic acid (1,2-diacyl-sn-glycerol 3-phosphate) by esterifying an acyl-group to the sn-2 position of the glycerol backbone. Next, magnesium-dependent phosphatidate phosphatase catalyzes the conversion of phosphatidic acid into diacylglycerol. Last, the enzyme diacylglycerol O-acyltransferase synthesizes triacylglycerol from diacylglycerol and a fatty acyl-CoA.

Reactions
1. NADH + Dihydroxyacetone phosphate + Hydrogen Ion => NAD + Glycerol 3-phosphate; catalysed by Glycerol-3-phosphate dehydrogenase [NAD(+)], cytoplasmic (Gpd1l)
2. Oleoyl-CoA + Glycerol 3-phosphate => Coenzyme A + LPA(18:1(9Z)/0:0); catalysed by Glycerol-3-phosphate acyltransferase 2, mitochondrial (Gpat2)
3. Transport: LPA(18:1(9Z)/0:0) [Mitochondrial Outer Membrane] => LPA(18:1(9Z)/0:0) [Endoplasmic Reticulum Membrane]
4. Linoleoyl-CoA + LPA(18:1(9Z)/0:0) => Coenzyme A + PA(18:1(9Z)/18:2(9Z,12Z)); catalysed by 1-acylglycerol-3-phosphate O-acyltransferase 1
5. Water + PA(18:1(9Z)/18:2(9Z,12Z)) => DG(18:1(9Z)/18:2(9Z,12Z)/0:0) + Phosphate; catalysed by Lipin 2
6. alpha-Linolenoyl-CoA + DG(18:1(9Z)/18:2(9Z,12Z)/0:0) => Coenzyme A + TG(18:1(9Z)/18:2(9Z,12Z)/18:3(9Z,12Z,15Z)); catalysed by Diacylglycerol O-acyltransferase (Dgat1)

Linked pathways
Glycolysis via Dihydroxyacetone phosphate

Proteins
Glycerol-3-phosphate dehydrogenase [NAD(+)] (Gpd1l, D3ZAP9); Glycerol-3-phosphate acyltransferase 2, mitochondrial (Gpat2, D3ZI76); 1-acylglycerol-3-phosphate O-acyltransferase 1; Lipin 2; Diacylglycerol O-acyltransferase 1 (Dgat1, Q9ERM3)

Metabolites
Coenzyme A; DG(18:1(9Z)/18:2(9Z,12Z)/0:0); Dihydroxyacetone phosphate; Glycerol 3-phosphate; Hydrogen Ion; LPA(18:1(9Z)/0:0); Linoleoyl-CoA; NAD; NADH; Oleoyl-CoA; PA(18:1(9Z)/18:2(9Z,12Z)); Phosphate; TG(18:1(9Z)/18:2(9Z,12Z)/18:3(9Z,12Z,15Z)); Water; alpha-Linolenoyl-CoA